Thiamine metabolism - Carnobacterium sp. PL17GRE32
KEGG pathway carn00730
Organism: Carnobacterium sp. PL17GRE32 (Prokaryotes > Bacteria > Bacilli > Carnobacterium)
Projected from a reference pathway through KEGG orthologs, so not all of it need apply to this organism.
Class: Metabolism > Metabolism of cofactors and vitamins

[Thiamine salvage pathway, HMP/HET => TMP (module M00899, complete in this genome)]
1) 5-(2-Hydroxyethyl)-4-methylthiazole => 4-Methyl-5-(2-phosphooxyethyl)thiazole. ATP + 5-(2-Hydroxyethyl)-4-methylthiazole <=> ADP + 4-Methyl-5-(2-phosphooxyethyl)thiazole (R04448, EC 2.7.1.50). Catalysed by hydroxyethylthiazole kinase: FPV25_07555.
2) New starting compound: 4-Amino-5-hydroxymethyl-2-methylpyrimidine => 4-Amino-2-methyl-5-(phosphooxymethyl)pyrimidine. ATP + 4-Amino-5-hydroxymethyl-2-methylpyrimidine <=> ADP + 4-Amino-2-methyl-5-(phosphooxymethyl)pyrimidine (R03471, EC 2.7.1.49). Catalysed by hydroxymethylpyrimidine/phosphomethylpyrimidine kinase: thiD (FPV25_07565).
3) 4-Amino-2-methyl-5-(phosphooxymethyl)pyrimidine => 4-Amino-5-hydroxymethyl-2-methylpyrimidine diphosphate. ATP + 4-Amino-2-methyl-5-(phosphooxymethyl)pyrimidine <=> ADP + 4-Amino-5-hydroxymethyl-2-methylpyrimidine diphosphate (R04509, EC 2.7.4.7). Catalysed by hydroxymethylpyrimidine/phosphomethylpyrimidine kinase: thiD.
4) 4-Amino-5-hydroxymethyl-2-methylpyrimidine diphosphate + 4-Methyl-5-(2-phosphooxyethyl)thiazole => Thiamin monophosphate. 4-Amino-5-hydroxymethyl-2-methylpyrimidine diphosphate + 4-Methyl-5-(2-phosphooxyethyl)thiazole <=> Diphosphate + Thiamin monophosphate (R03223, EC 2.5.1.3). Catalysed by thiamine-phosphate pyrophosphorylase: thiE (FPV25_07560).

[Further reactions]
- Adenylyl-[sulfur-carrier protein] => Thiocarboxy-[sulfur-carrier protein]. [Enzyme]-S-sulfanylcysteine + Adenylyl-[sulfur-carrier protein] + Reduced acceptor <=> AMP + Thiocarboxy-[sulfur-carrier protein] + [Enzyme]-cysteine + Acceptor (R07461, EC 2.8.1.4). Catalysed by tRNA uracil 4-sulfurtransferase: thiI (FPV25_04430).
- 4-Amino-5-hydroxymethyl-2-methylpyrimidine diphosphate + 2-(2-Carboxy-4-methylthiazol-5-yl)ethyl phosphate => Thiamin monophosphate. 4-Amino-5-hydroxymethyl-2-methylpyrimidine diphosphate + 2-(2-Carboxy-4-methylthiazol-5-yl)ethyl phosphate <=> Thiamin monophosphate + Diphosphate + CO2 (R10712, EC 2.5.1.3). Catalysed by thiamine-phosphate pyrophosphorylase: thiE.
- Thiamin monophosphate => Thiamine. Thiamin monophosphate + H2O <=> Thiamine + Orthophosphate (R02135, EC 3.1.3.1, 3.1.3.100). Catalysed by alkaline phosphatase: FPV25_04955; ribosome biogenesis GTPase / thiamine phosphate phosphatase: rsgA (FPV25_02430).
- Thiamine => Thiamin diphosphate. ATP + Thiamine <=> AMP + Thiamin diphosphate (R00619, EC 2.7.6.2). Catalysed by thiamine pyrophosphokinase: FPV25_02440.
- Thiamin diphosphate => Thiamin monophosphate. Thiamin diphosphate + H2O <=> Thiamin monophosphate + Orthophosphate (R00615, EC 3.6.1.-). Catalysed by ribosome biogenesis GTPase / thiamine phosphate phosphatase: rsgA.
- Thiamin diphosphate => Thiamin triphosphate. Thiamin diphosphate + ADP <=> Thiamin triphosphate + AMP (R11319, EC 2.7.4.3). Catalysed by adenylate kinase: FPV25_05885.
- Thiamine => 4-Amino-5-hydroxymethyl-2-methylpyrimidine + 5-(2-Hydroxyethyl)-4-methylthiazole. Thiamine + H2O <=> 4-Amino-5-hydroxymethyl-2-methylpyrimidine + 5-(2-Hydroxyethyl)-4-methylthiazole + H+ (R02133, EC 3.5.99.2). Catalysed by thiaminase (transcriptional activator TenA): tenA (FPV25_06725).
- 4-Amino-5-aminomethyl-2-methylpyrimidine => 4-Amino-5-hydroxymethyl-2-methylpyrimidine. 4-Amino-5-aminomethyl-2-methylpyrimidine + H2O <=> 4-Amino-5-hydroxymethyl-2-methylpyrimidine + Ammonia (R09993, EC 3.5.99.2). Catalysed by thiaminase (transcriptional activator TenA): tenA.
- [Enzyme]-cysteine + L-Cysteine => [Enzyme]-S-sulfanylcysteine. [Enzyme]-cysteine + L-Cysteine <=> [Enzyme]-S-sulfanylcysteine + L-Alanine (R07460, EC 2.8.1.7). Catalysed by cysteine desulfurase: FPV25_01410, FPV25_04435.

[Modules complete in this genome]
- Thiamine salvage pathway, HMP/HET => TMP (M00899)
